# Cardiolipin Biosynthesis CL(10:0/a-13:0/i-20:0/24:0) (SMP0179569, PW181261)

Organism: Homo sapiens
Category: Metabolite Pathway / Metabolic

## Summary
Cardiolipin (CL) is an important component of the inner mitochondrial membrane where it constitutes about 20% of the total lipid composition. It is essential for the optimal function of numerous enzymes that are involved in mitochondrial energy metabolism (Wikipedia). Cardiolipin biosynthesis occurs mainly in the mitochondria, but there also exists an alternative synthesis route for CDP-diacylglycerol that takes place in the endoplasmic reticulum. This second route may supplement this pathway. All membrane-localized enzymes are coloured dark green in the image. First, dihydroxyacetone phosphate (or glycerone phosphate) from glycolysis is used by the cytosolic enzyme glycerol-3-phosphate dehydrogenase [NAD(+)] to synthesize sn-glycerol 3-phosphate. Second, the mitochondrial outer membrane enzyme glycerol-3-phosphate acyltransferase esterifies an acyl-group to the sn-1 position of sn-glycerol 3-phosphate to form 1-acyl-sn-glycerol 3-phosphate (lysophosphatidic acid or LPA). Third, the enzyme 1-acyl-sn-glycerol-3-phosphate acyltransferase converts LPA into phosphatidic acid (PA or 1,2-diacyl-sn-glycerol 3-phosphate) by esterifying an acyl-group to the sn-2 position of the glycerol backbone. PA is then transferred to the inner mitochondrial membrane to continue cardiolipin synthesis. Fourth, magnesium-dependent phosphatidate cytidylyltransferase catalyzes the conversion of PA into CDP-diacylglycerol. Fifth, CDP-diacylglycerol--glycerol-3-phosphate 3-phosphatidyltransferase synthesizes phosphatidylglycerophosphate (PGP). Sixth, phosphatidylglycerophosphatase and protein-tyrosine phosphatase dephosphorylates PGP to form phosphatidylglycerol (PG). Last, cardiolipin synthase catalyzes the synthesis of cardiolipin by transferring a phosphatidyl group from a second CDP-diacylglycerol to PG. It requires a divalent metal cation cofactor.

## Proteins
Glycerol-3-phosphate dehydrogenase [NAD(+)], cytoplasmic (GPD1, P21695); 1-Acyl-sn-glycerol-3-phosphate acyltransferase epsilon (AGPAT5, Q9NUQ2); Phosphatidate cytidylyltransferase 2 (CDS2, O95674); CDP-diacylglycerol--glycerol-3-phosphate 3-phosphatidyltransferase, mitochondrial (PGS1, Q32NB8); Phosphatidylglycerophosphatase and protein-tyrosine phosphatase 1 (PTPMT1, Q8WUK0); Glycerol-3-phosphate acyltransferase

## Genes in the diagram
GPAM

## Metabolites
Anteisotridecanoyl-CoA; Coenzyme A; Cytidine monophosphate; Cytidine triphosphate; Decanoyl-CoA; Dihydroxyacetone phosphate; Glycerol 3-phosphate; Hydrogen Ion; LysoPA(10:0/0:0); NAD; NADH; PA(10:0/a-13:0); PG(16:0/16:0); Phosphate; Pyrophosphate; Water

## Reactions among these elements
1. Dihydroxyacetone phosphate + NADH => Glycerol 3-phosphate + NAD; catalyst: Glycerol-3-phosphate dehydrogenase [NAD(+)], cytoplasmic (GPD1)
2. Decanoyl-CoA + Glycerol 3-phosphate => Coenzyme A + LysoPA(10:0/0:0); catalyst: Glycerol-3-phosphate acyltransferase (GPAM), glycerol-3-phosphate acyltransferase
3. LysoPA(10:0/0:0) + Anteisotridecanoyl-CoA => Coenzyme A + PA(10:0/a-13:0); catalyst: 1-Acyl-sn-glycerol-3-phosphate acyltransferase epsilon

## References
PMID 16678169, PMID 21173190, PMID 22409430, PMID 18238778, PMID 16460752, PMID 24549054, PMID 7772607, PMID 14702039, PMID 17974005